One subsystem of Lreu_LTH2584 (Lactobacillus_reuteri_MM41A_GEM), a genome-scale metabolic model of Limosilactobacillus reuteri: 19 reactions and 24 genes.
The model file names no subsystems; reactions are grouped by the subsystem or pathway that their identifiers have in BiGG, VMH, KEGG or MetaCyc, so a group may be only a fragment of its pathway.

- L-Alanine + ATP + TRNA(Ala) -> L-Alanyl-tRNA(Ala) + AMP + H+ + Diphosphate in the cytosol. Alanyl tRNA synthetase (EC 6.1.1.7), encoded by LR3_RS00240.
- L-Arginine + ATP + TRNA(Arg) -> AMP + L-Arginyl-tRNA(Arg) + H+ + Diphosphate in the cytosol. Arginyl tRNA synthetase (EC 6.1.1.19), encoded by LR3_RS07415.
- L-Asparagine + ATP + TRNA Asn C10H17O10PR2 -> AMP + L-Asparaginyl-tRNA(Asn) + H+ + Diphosphate in the cytosol. Asparaginyl tRNA synthetase (EC 6.1.1.22), encoded by LR3_RS05975 or lp_0956_missing.
- L-Aspartate + ATP + TRNA(Asp) -> AMP + L-Aspartyl-tRNA(Asp) + H+ + Diphosphate in the cytosol. Aspartyl tRNA synthetase (EC 6.1.1.12, 6.1.1.23), encoded by LR3_RS09705.
- ATP + L-Cysteine + TRNA(Cys) -> AMP + L-Cysteinyl-tRNA(Cys) + H+ + Diphosphate in the cytosol. Cysteinyl tRNA synthetase (EC 6.1.1.15, 6.1.1.16), encoded by LR3_RS08615.
- ATP + Glycine + TRNA(Gly) -> AMP + Glycyl-tRNA(Gly) + H+ + Diphosphate in the cytosol. Glycyl tRNA synthetase (EC 6.1.1.14), encoded by LR3_RS09785 and LR3_RS09780.
- ATP + L-Histidine + TRNA(His) -> AMP + H+ + L-Histidyl-tRNA(His) + Diphosphate in the cytosol. Histidyl tRNA synthetase (EC 6.1.1.21), encoded by lp_2561_missing or LR3_RS06155.
- ATP + L-Isoleucine + TRNA(Ile) -> AMP + H+ + L-Isoleucyl-tRNA(Ile) + Diphosphate in the cytosol. Isoleucyl tRNA synthetase (EC 6.1.1.5), encoded by LR3_RS01080.
- ATP + L-Leucine + TRNA(Leu) -> AMP + H+ + L-Leucyl-tRNA(Leu) + Diphosphate in the cytosol. Leucyl tRNA synthetase (EC 6.1.1.4), encoded by LR3_RS07550.
- ATP + L-Lysine + TRNA(Lys) -> AMP + H+ + L-Lysine-tRNA (Lys) + Diphosphate in the cytosol. Lysyl tRNA synthetase (EC 6.1.1.6), encoded by LR3_RS01680.
- ATP + L-Methionine + TRNA(Met) -> AMP + H+ + L-Methionyl-tRNA (Met) + Diphosphate in the cytosol. Methionyl tRNA synthetase (EC 6.1.1.10), encoded by LR3_RS01970.
- 10-Formyltetrahydrofolate + L-Methionyl-tRNA (Met) -> N-Formylmethionyl-tRNA + 5,6,7,8-Tetrahydrofolate in the cytosol. Methionyl tRNA formyltransferase (EC 2.1.2.9), encoded by LR3_RS06915.
- ATP + L-Phenylalanine + TRNA(Phe) -> AMP + H+ + L-Phenylalanyl-tRNA(Phe) + Diphosphate in the cytosol. Phenylalanyl tRNA synthetase (EC 6.1.1.20), encoded by LR3_RS07150 and LR3_RS07145.
- ATP + L-Proline + TRNA(Pro) -> AMP + H+ + Diphosphate + L-Prolyl-tRNA(Pro) in the cytosol. Prolyl tRNA synthetase (EC 6.1.1.15), encoded by LR3_RS01555.
- ATP + L-Serine + TRNA(Ser) -> AMP + H+ + Diphosphate + L-Seryl-tRNA(Ser) in the cytosol. Seryl tRNA synthetase (EC 6.1.1.11), encoded by LR3_RS00655 or lp_0501_missing.
- ATP + L-Threonine + TRNA(Thr) -> AMP + H+ + Diphosphate + L-Threonyl-tRNA(Thr) in the cytosol. Threonyl tRNA synthetase (EC 6.1.1.3), encoded by LR3_RS06080.
- ATP + TRNA(Trp) + L-Tryptophan -> AMP + H+ + Diphosphate + L-Tryptophanyl-tRNA(Trp) in the cytosol. Tryptophanyl tRNA synthetase (EC 6.1.1.2), encoded by LR3_RS02000.
- ATP + TRNA(Tyr) + L-Tyrosine -> AMP + H+ + Diphosphate + L-Tyrosyl-tRNA(Tyr) in the cytosol. Tyrosyl tRNA synthetase (EC 6.1.1.1), encoded by LLMG_RS02055_missing.
- ATP + TRNA(Val) + L-Valine -> AMP + H+ + Diphosphate + L-Valyl-tRNA(Val) in the cytosol. Valyl tRNA synthetase (EC 6.1.1.9), encoded by LR3_RS00095.

Genes: LR3_RS00240, LR3_RS07415, LR3_RS05975, lp_0956_missing, LR3_RS09705, LR3_RS08615, LR3_RS06915, LR3_RS09785, LR3_RS09780, lp_2561_missing, LR3_RS06155, LR3_RS01080, LR3_RS07550, LR3_RS01680, LR3_RS01970, LR3_RS07150, LR3_RS07145, LR3_RS01555, LR3_RS00655, lp_0501_missing, LR3_RS06080, LR3_RS02000, LLMG_RS02055_missing, LR3_RS00095

Subsystem: tRNA charging